Porphyrin and chlorophyll metabolism in Dehalococcoides mccartyi 195
Subsystem of Dehalococcoides ethenogenes 195 (ModelSEED/ProjectNotebooks), a genome-scale metabolic model of Dehalococcoides mccartyi 195. It holds 16 reactions and 21 genes.
The model file names no subsystems; reactions are grouped by the subsystem or pathway that their identifiers have in BiGG, VMH, KEGG or MetaCyc, so a group may be only a fragment of its pathway.

- L-Threonine phosphate + H+ => CO2 + (R)-1-Aminopropan-2-yl phosphate in the cytosol. L-threonine-O-3-phosphate carboxy-lyase (EC 4.1.1.81), encoded by peg_682 or peg_648.
- Adenosylcobyric acid + ATP + (R)-1-Aminopropan-2-yl phosphate <=> Phosphate + ADP + Adenosyl cobinamide phosphate + 2 H+ in the cytosol. adenosylcobyric acid:(R)-1-aminopropan-2-yl phosphate ligase (EC 6.3.1.10), encoded by peg_1037 or peg_241 or peg_681 or peg_647.
- GTP + Adenosyl cobinamide phosphate + H+ <=> Adenosylcobinamide-GDP + PPi in the cytosol. Adenosyl cobinamide phosphate guanyltransferase (EC 2.7.7.62), encoded by peg_653 or peg_687.
- Adenosylcobinamide-GDP + alpha-Ribazole <=> GMP + Calomide in the cytosol. Adenosylcobalamin 5'-phosphate synthase (EC 2.7.8.26), encoded by peg_651 or peg_685.
- Cbl + ATP <=> Triphosphate + Calomide in the cytosol. cob(I)alamin adenosyltransferase (EC 2.5.1.17), encoded by peg_240 or peg_1038 or peg_1126.
- Cobinamide + ATP <=> Adenosyl cobinamide + Triphosphate in the cytosol. ATP:cobinamide Cobeta-adenosyltransferase (EC 2.5.1.17), encoded by peg_240 or peg_1038 or peg_1126.
- Cob(I)yrinate diamide + ATP <=> Adenosyl cobyrinate diamide + Triphosphate in the cytosol. ATP:cob(I)yrinic acid-a,c-diamide Cobeta-adenosyltransferase (EC 2.5.1.17), encoded by peg_240 or peg_1038 or peg_1126.
- Adenosyl cobyrinate diamide + 4 H2O + 4 L-Glutamine + 4 ATP <=> 4 Phosphate + 4 ADP + Adenosylcobyric acid + 4 L-Glutamate + 4 H+ in the cytosol. adenosylcobyric acid synthase (glutamine-hydrolysing) (EC 6.3.5.10), encoded by peg_1235.
- L-Glutamate + tRNA-Glu + H+ + ATP => AMP + L-Glutamyl-tRNA-Glu + PPi in the cytosol. L-Glutamate:tRNA(Glu) ligase (AMP-forming) (EC 6.1.1.17, 6.1.1.24), encoded by peg_1320.
- 2 H2O + 2 L-Glutamine + Cobyrinate + 2 ATP <=> 2 Phosphate + 2 ADP + Cob(II)yrinate diamide + 2 L-Glutamate + 2 H+ in the cytosol. rxn06979 (EC 6.3.5.11), encoded by peg_135.
- Adenosylcobyric acid + 1-Aminopropan-2-ol + ATP <=> Adenosyl cobinamide + Phosphate + ADP + H+ in the cytosol. adenosylcobyric acid:(R)-1-aminopropan-2-ol ligase (ADP-forming) (EC 6.3.1.10), encoded by peg_1037 or peg_241 or peg_681 or peg_647.
- Adenosylcobyric acid + 1-Aminopropan-2-ol <=> Adenosyl cobinamide + H2O in the cytosol. adenosylcobinamide amidohydrolase (EC 3.5.1.90), encoded by GAP.
- Adenosyl cobinamide + ATP <=> ADP + Adenosyl cobinamide phosphate + H+ in the cytosol. Adenosyl cobinamide kinase (EC 2.7.1.156), encoded by peg_653 or peg_687.
- Adenosyl cobinamide + GTP <=> Adenosyl cobinamide phosphate + H+ + GDP in the cytosol. rxn04413 (EC 2.7.1.156), encoded by peg_653 or peg_687.
- Dimethylbenzimidazole + Nicotinate ribonucleotide <=> alpha-Ribazole 5'-phosphate + H+ + Niacin in the cytosol. Nicotinate-nucleotide:dimethylbenzimidazole (EC 2.4.2.21), encoded by peg_650 or peg_684.
- H2O + alpha-Ribazole 5'-phosphate => Phosphate + alpha-Ribazole + H+ in the cytosol. alpha-ribazole 5-phosphate phosphatase (EC 3.1.3.73), encoded by peg_652 or peg_686.